A KEGG organism pathway
Organism: Rhodococcus sp. 008 (Prokaryotes > Bacteria > Actinomycetota > Rhodococcus) (part 1 of 10)
Genes are placed on KEGG's reference pathway by orthology. The organism may not use every step.

Reaction sequence 1:
1. Acetyl-[acyl-carrier protein] + Malonyl-[acyl-carrier protein] <=> Acetoacetyl-[acp]. Acetyl-[acyl-carrier protein] + Malonyl-[acyl-carrier protein] <=> Acetoacetyl-[acp] + CO2 + Acyl-carrier protein (R04355, EC 2.3.1.-). Catalysed by fatty acid synthase, bacteria type: AOT96_29825.
2. Acetoacetyl-[acp] <=> (3R)-3-Hydroxybutanoyl-[acyl-carrier protein]. (3R)-3-Hydroxybutanoyl-[acyl-carrier protein] + NADP+ <=> Acetoacetyl-[acp] + NADPH + H+ (R04533, EC 1.1.1.100, 2.3.1.-). Catalysed by 3-oxoacyl-[acyl-carrier protein] reductase: AOT96_04045, AOT96_04425, AOT96_04815, AOT96_06080, AOT96_06225, AOT96_07450, AOT96_07620, AOT96_11025, fabG (AOT96_15925), fabG (AOT96_28715), AOT96_33370; fatty acid synthase, bacteria type: AOT96_29825.
3. (3R)-3-Hydroxybutanoyl-[acyl-carrier protein] <=> But-2-enoyl-[acyl-carrier protein]. (3R)-3-Hydroxybutanoyl-[acyl-carrier protein] <=> But-2-enoyl-[acyl-carrier protein] + H2O (R04428, EC 2.3.1.-). Catalysed by fatty acid synthase, bacteria type: AOT96_29825.
4. But-2-enoyl-[acyl-carrier protein] <=> Butyryl-[acp]. Butyryl-[acp] + NAD+ <=> But-2-enoyl-[acyl-carrier protein] + NADH + H+ (R04429, EC 2.3.1.-). Catalysed by fatty acid synthase, bacteria type: AOT96_29825.
5. Butyryl-[acp] + Malonyl-[acyl-carrier protein] <=> 3-Oxohexanoyl-[acp]. Butyryl-[acp] + Malonyl-[acyl-carrier protein] <=> 3-Oxohexanoyl-[acp] + CO2 + Acyl-carrier protein (R04952, EC 2.3.1.-). Catalysed by fatty acid synthase, bacteria type: AOT96_29825.
6. 3-Oxohexanoyl-[acp] <=> (3R)-3-Hydroxyhexanoyl-[acyl-carrier protein]. (3R)-3-Hydroxyhexanoyl-[acyl-carrier protein] + NADP+ <=> 3-Oxohexanoyl-[acp] + NADPH + H+ (R04953, EC 1.1.1.100, 2.3.1.-). Catalysed by 3-oxoacyl-[acyl-carrier protein] reductase: AOT96_04045, AOT96_04425, AOT96_04815, AOT96_06080, AOT96_06225, AOT96_07450, AOT96_07620, AOT96_11025, fabG, AOT96_33370; fatty acid synthase, bacteria type: AOT96_29825.
7. (3R)-3-Hydroxyhexanoyl-[acyl-carrier protein] <=> trans-Hex-2-enoyl-[acp]. (3R)-3-Hydroxyhexanoyl-[acyl-carrier protein] <=> trans-Hex-2-enoyl-[acp] + H2O (R04954, EC 2.3.1.-). Catalysed by fatty acid synthase, bacteria type: AOT96_29825.
8. trans-Hex-2-enoyl-[acp] <=> Hexanoyl-[acp]. Hexanoyl-[acp] + NAD+ <=> trans-Hex-2-enoyl-[acp] + NADH + H+ (R04955, EC 2.3.1.-). Catalysed by fatty acid synthase, bacteria type: AOT96_29825.
9. Hexanoyl-[acp] + Malonyl-[acyl-carrier protein] <=> 3-Oxooctanoyl-[acp]. Hexanoyl-[acp] + Malonyl-[acyl-carrier protein] <=> 3-Oxooctanoyl-[acp] + CO2 + Acyl-carrier protein (R04957, EC 2.3.1.-). Catalysed by fatty acid synthase, bacteria type: AOT96_29825.
10. 3-Oxooctanoyl-[acp] <=> (3R)-3-Hydroxyoctanoyl-[acyl-carrier protein]. (3R)-3-Hydroxyoctanoyl-[acyl-carrier protein] + NADP+ <=> 3-Oxooctanoyl-[acp] + NADPH + H+ (R04536, EC 1.1.1.100, 2.3.1.-). Catalysed by 3-oxoacyl-[acyl-carrier protein] reductase: AOT96_04045, AOT96_04425, AOT96_04815, AOT96_06080, AOT96_06225, AOT96_07450, AOT96_07620, AOT96_11025, fabG, AOT96_33370; fatty acid synthase, bacteria type: AOT96_29825.
11. (3R)-3-Hydroxyoctanoyl-[acyl-carrier protein] <=> trans-Oct-2-enoyl-[acp]. (3R)-3-Hydroxyoctanoyl-[acyl-carrier protein] <=> trans-Oct-2-enoyl-[acp] + H2O (R04537, EC 2.3.1.-). Catalysed by fatty acid synthase, bacteria type: AOT96_29825.
12. trans-Oct-2-enoyl-[acp] <=> Octanoyl-[acp]. Octanoyl-[acp] + NAD+ <=> trans-Oct-2-enoyl-[acp] + NADH + H+ (R04958, EC 2.3.1.-). Catalysed by fatty acid synthase, bacteria type: AOT96_29825.
13. Octanoyl-[acp] + Malonyl-[acyl-carrier protein] <=> 3-Oxodecanoyl-[acp]. Octanoyl-[acp] + Malonyl-[acyl-carrier protein] <=> 3-Oxodecanoyl-[acp] + CO2 + Acyl-carrier protein (R04960, EC 2.3.1.-). Catalysed by fatty acid synthase, bacteria type: AOT96_29825.
14. 3-Oxodecanoyl-[acp] <=> (3R)-3-Hydroxydecanoyl-[acyl-carrier protein]. (3R)-3-Hydroxydecanoyl-[acyl-carrier protein] + NADP+ <=> 3-Oxodecanoyl-[acp] + NADPH (R04534, EC 1.1.1.100, 2.3.1.-). Catalysed by 3-oxoacyl-[acyl-carrier protein] reductase: AOT96_04045, AOT96_04425, AOT96_04815, AOT96_06080, AOT96_06225, AOT96_07450, AOT96_07620, AOT96_11025, fabG, AOT96_33370; fatty acid synthase, bacteria type: AOT96_29825.
15. (3R)-3-Hydroxydecanoyl-[acyl-carrier protein] <=> trans-Dec-2-enoyl-[acp]. (3R)-3-Hydroxydecanoyl-[acyl-carrier protein] <=> trans-Dec-2-enoyl-[acp] + H2O (R04535, EC 2.3.1.-). Catalysed by fatty acid synthase, bacteria type: AOT96_29825.
16. trans-Dec-2-enoyl-[acp] <=> Decanoyl-[acp]. Decanoyl-[acp] + NAD+ <=> trans-Dec-2-enoyl-[acp] + NADH + H+ (R04961, EC 2.3.1.-). Catalysed by fatty acid synthase, bacteria type: AOT96_29825.
17. Decanoyl-[acp] + Malonyl-[acyl-carrier protein] <=> 3-Oxododecanoyl-[acp]. Decanoyl-[acp] + Malonyl-[acyl-carrier protein] <=> 3-Oxododecanoyl-[acp] + CO2 + Acyl-carrier protein (R04963, EC 2.3.1.-). Catalysed by fatty acid synthase, bacteria type: AOT96_29825.
18. 3-Oxododecanoyl-[acp] <=> (3R)-3-Hydroxydodecanoyl-[acyl-carrier protein]. (3R)-3-Hydroxydodecanoyl-[acyl-carrier protein] + NADP+ <=> 3-Oxododecanoyl-[acp] + NADPH + H+ (R04964, EC 1.1.1.100, 2.3.1.-). Catalysed by 3-oxoacyl-[acyl-carrier protein] reductase: AOT96_04045, AOT96_04425, AOT96_04815, AOT96_06080, AOT96_06225, AOT96_07450, AOT96_07620, AOT96_11025, fabG, AOT96_33370; fatty acid synthase, bacteria type: AOT96_29825.
19. (3R)-3-Hydroxydodecanoyl-[acyl-carrier protein] <=> trans-Dodec-2-enoyl-[acp]. (3R)-3-Hydroxydodecanoyl-[acyl-carrier protein] <=> trans-Dodec-2-enoyl-[acp] + H2O (R04965, EC 2.3.1.-). Catalysed by fatty acid synthase, bacteria type: AOT96_29825.
20. trans-Dodec-2-enoyl-[acp] <=> Dodecanoyl-[acyl-carrier protein]. Dodecanoyl-[acyl-carrier protein] + NAD+ <=> trans-Dodec-2-enoyl-[acp] + NADH + H+ (R04724, EC 2.3.1.-). Catalysed by fatty acid synthase, bacteria type: AOT96_29825.
21. Dodecanoyl-[acyl-carrier protein] + Malonyl-[acyl-carrier protein] <=> 3-Oxotetradecanoyl-[acp]. Dodecanoyl-[acyl-carrier protein] + Malonyl-[acyl-carrier protein] <=> 3-Oxotetradecanoyl-[acp] + CO2 + Acyl-carrier protein (R04726, EC 2.3.1.-). Catalysed by fatty acid synthase, bacteria type: AOT96_29825.
22. 3-Oxotetradecanoyl-[acp] <=> (3R)-3-Hydroxytetradecanoyl-[acyl-carrier protein]. (3R)-3-Hydroxytetradecanoyl-[acyl-carrier protein] + NADP+ <=> 3-Oxotetradecanoyl-[acp] + NADPH + H+ (R04566, EC 1.1.1.100, 2.3.1.-). Catalysed by 3-oxoacyl-[acyl-carrier protein] reductase: AOT96_04045, AOT96_04425, AOT96_04815, AOT96_06080, AOT96_06225, AOT96_07450, AOT96_07620, AOT96_11025, fabG, AOT96_33370; fatty acid synthase, bacteria type: AOT96_29825.
23. (3R)-3-Hydroxytetradecanoyl-[acyl-carrier protein] <=> trans-Tetradec-2-enoyl-[acp]. (3R)-3-Hydroxytetradecanoyl-[acyl-carrier protein] <=> trans-Tetradec-2-enoyl-[acp] + H2O (R04568, EC 2.3.1.-). Catalysed by fatty acid synthase, bacteria type: AOT96_29825.
24. trans-Tetradec-2-enoyl-[acp] <=> Tetradecanoyl-[acp]. Tetradecanoyl-[acp] + NAD+ <=> trans-Tetradec-2-enoyl-[acp] + NADH + H+ (R04966, EC 2.3.1.-). Catalysed by fatty acid synthase, bacteria type: AOT96_29825.
25. Tetradecanoyl-[acp] + Malonyl-[acyl-carrier protein] <=> 3-Oxohexadecanoyl-[acp]. Tetradecanoyl-[acp] + Malonyl-[acyl-carrier protein] <=> 3-Oxohexadecanoyl-[acp] + CO2 + Acyl-carrier protein (R04968, EC 2.3.1.-). Catalysed by fatty acid synthase, bacteria type: AOT96_29825.
26. 3-Oxohexadecanoyl-[acp] <=> (3R)-3-Hydroxypalmitoyl-[acyl-carrier protein]. (3R)-3-Hydroxypalmitoyl-[acyl-carrier protein] + NADP+ <=> 3-Oxohexadecanoyl-[acp] + NADPH + H+ (R04543, EC 1.1.1.100, 2.3.1.-). Catalysed by 3-oxoacyl-[acyl-carrier protein] reductase: AOT96_04045, AOT96_04425, AOT96_04815, AOT96_06080, AOT96_06225, AOT96_07450, AOT96_07620, AOT96_11025, fabG, AOT96_33370; fatty acid synthase, bacteria type: AOT96_29825.
27. (3R)-3-Hydroxypalmitoyl-[acyl-carrier protein] <=> trans-Hexadec-2-enoyl-[acp]. (3R)-3-Hydroxypalmitoyl-[acyl-carrier protein] <=> trans-Hexadec-2-enoyl-[acp] + H2O (R04544, EC 2.3.1.-). Catalysed by fatty acid synthase, bacteria type: AOT96_29825.
28. trans-Hexadec-2-enoyl-[acp] <=> Hexadecanoyl-[acp]. Hexadecanoyl-[acp] + NAD+ <=> trans-Hexadec-2-enoyl-[acp] + NADH + H+ (R04969, EC 2.3.1.-). Catalysed by fatty acid synthase, bacteria type: AOT96_29825.

Reaction sequence 2 (genes listed for only part of it):
1. Palmitoyl-CoA <=> trans-Hexadec-2-enoyl-CoA. Palmitoyl-CoA + FAD <=> trans-Hexadec-2-enoyl-CoA + FADH2 (R01279, EC 1.3.3.6, 1.3.8.7, 1.3.8.8). Catalysed by acyl-CoA oxidase: AOT96_18785; acyl-CoA dehydrogenase: AOT96_01720, AOT96_03475, AOT96_04695, AOT96_05155, AOT96_06235, AOT96_07635, AOT96_11625, AOT96_12810, AOT96_19245, AOT96_21575, AOT96_23455, AOT96_29610, AOT96_31785, AOT96_32060, AOT96_33470, AOT96_33655, AOT96_33945; long-chain-acyl-CoA dehydrogenase: AOT96_05990, AOT96_24210.
2. trans-Hexadec-2-enoyl-CoA <=> (S)-3-Hydroxyhexadecanoyl-CoA. (S)-3-Hydroxyhexadecanoyl-CoA <=> trans-Hexadec-2-enoyl-CoA + H2O (R04738, EC 4.2.1.17). Catalysed by enoyl-CoA hydratase: AOT96_22550, AOT96_30235; 3-hydroxyacyl-CoA dehydrogenase / enoyl-CoA hydratase / 3-hydroxybutyryl-CoA epimerase: AOT96_12625.
3. (S)-3-Hydroxyhexadecanoyl-CoA <=> 3-Oxopalmitoyl-CoA. (S)-3-Hydroxyhexadecanoyl-CoA + NAD+ <=> 3-Oxopalmitoyl-CoA + NADH + H+ (R04737, EC 1.1.1.35). Catalysed by 3-hydroxyacyl-CoA dehydrogenase / enoyl-CoA hydratase / 3-hydroxybutyryl-CoA epimerase: AOT96_12625.
4. 3-Oxopalmitoyl-CoA <=> Tetradecanoyl-CoA + Acetyl-CoA. Tetradecanoyl-CoA + Acetyl-CoA <=> CoA + 3-Oxopalmitoyl-CoA (R03991, EC 2.3.1.16). Catalysed by acetyl-CoA acyltransferase: AOT96_05520, AOT96_07600, AOT96_14830, AOT96_15005, AOT96_33330, AOT96_33960, AOT96_05510, AOT96_06000, AOT96_08365, AOT96_10660, AOT96_11300, AOT96_17605, AOT96_24535, AOT96_30840, AOT96_33930.
5. Tetradecanoyl-CoA <=> trans-Tetradec-2-enoyl-CoA. Tetradecanoyl-CoA + FAD <=> trans-Tetradec-2-enoyl-CoA + FADH2 (R03990, EC 1.3.3.6, 1.3.8.7, 1.3.8.8). Catalysed by acyl-CoA oxidase: AOT96_18785; acyl-CoA dehydrogenase: AOT96_01720, AOT96_03475, AOT96_04695, AOT96_05155, AOT96_06235, AOT96_07635, AOT96_11625, AOT96_12810, AOT96_19245, AOT96_21575, AOT96_23455, AOT96_29610, AOT96_31785, AOT96_32060, AOT96_33470, AOT96_33655, AOT96_33945; long-chain-acyl-CoA dehydrogenase: AOT96_05990, AOT96_24210.
6. trans-Tetradec-2-enoyl-CoA <=> (S)-3-Hydroxytetradecanoyl-CoA. (S)-3-Hydroxytetradecanoyl-CoA <=> trans-Tetradec-2-enoyl-CoA + H2O (R04740, EC 4.2.1.17). Catalysed by enoyl-CoA hydratase: AOT96_22550, AOT96_30235; 3-hydroxyacyl-CoA dehydrogenase / enoyl-CoA hydratase / 3-hydroxybutyryl-CoA epimerase: AOT96_12625.
7. (S)-3-Hydroxytetradecanoyl-CoA <=> 3-Oxotetradecanoyl-CoA. (S)-3-Hydroxytetradecanoyl-CoA + NAD+ <=> 3-Oxotetradecanoyl-CoA + NADH (R04739, EC 1.1.1.35). Catalysed by 3-hydroxyacyl-CoA dehydrogenase / enoyl-CoA hydratase / 3-hydroxybutyryl-CoA epimerase: AOT96_12625.
8. 3-Oxotetradecanoyl-CoA <=> Lauroyl-CoA + Acetyl-CoA. Lauroyl-CoA + Acetyl-CoA <=> CoA + 3-Oxotetradecanoyl-CoA (R03858, EC 2.3.1.16). Catalysed by acetyl-CoA acyltransferase: AOT96_05520, AOT96_07600, AOT96_14830, AOT96_15005, AOT96_33330, AOT96_33960, AOT96_05510, AOT96_06000, AOT96_08365, AOT96_10660, AOT96_11300, AOT96_17605, AOT96_24535, AOT96_30840, AOT96_33930.
9. Lauroyl-CoA <=> 2-trans-Dodecenoyl-CoA. Lauroyl-CoA + FAD <=> 2-trans-Dodecenoyl-CoA + FADH2 (R03857, EC 1.3.3.6, 1.3.8.7, 1.3.8.8). Catalysed by acyl-CoA oxidase: AOT96_18785; acyl-CoA dehydrogenase: AOT96_01720, AOT96_03475, AOT96_04695, AOT96_05155, AOT96_06235, AOT96_07635, AOT96_11625, AOT96_12810, AOT96_19245, AOT96_21575, AOT96_23455, AOT96_29610, AOT96_31785, AOT96_32060, AOT96_33470, AOT96_33655, AOT96_33945; long-chain-acyl-CoA dehydrogenase: AOT96_05990, AOT96_24210.
10. 2-trans-Dodecenoyl-CoA <=> (S)-3-Hydroxydodecanoyl-CoA. (S)-3-Hydroxydodecanoyl-CoA <=> 2-trans-Dodecenoyl-CoA + H2O (R04170, EC 4.2.1.17). Catalysed by enoyl-CoA hydratase: AOT96_22550, AOT96_30235; 3-hydroxyacyl-CoA dehydrogenase / enoyl-CoA hydratase / 3-hydroxybutyryl-CoA epimerase: AOT96_12625.
11. (S)-3-Hydroxydodecanoyl-CoA <=> 3-Oxododecanoyl-CoA. (S)-3-Hydroxydodecanoyl-CoA + NAD+ <=> 3-Oxododecanoyl-CoA + NADH + H+ (R04741, EC 1.1.1.35). Catalysed by 3-hydroxyacyl-CoA dehydrogenase / enoyl-CoA hydratase / 3-hydroxybutyryl-CoA epimerase: AOT96_12625.
12. 3-Oxododecanoyl-CoA <=> Decanoyl-CoA + Acetyl-CoA. Decanoyl-CoA + Acetyl-CoA <=> CoA + 3-Oxododecanoyl-CoA (R04742, EC 2.3.1.16). Catalysed by acetyl-CoA acyltransferase: AOT96_05520, AOT96_07600, AOT96_14830, AOT96_15005, AOT96_33330, AOT96_33960, AOT96_05510, AOT96_06000, AOT96_08365, AOT96_10660, AOT96_11300, AOT96_17605, AOT96_24535, AOT96_30840, AOT96_33930.
13. Decanoyl-CoA <=> trans-Dec-2-enoyl-CoA. Decanoyl-CoA + FAD <=> trans-Dec-2-enoyl-CoA + FADH2 (R04754, EC 1.3.3.6, 1.3.8.7, 1.3.8.8). Catalysed by acyl-CoA oxidase: AOT96_18785; acyl-CoA dehydrogenase: AOT96_01720, AOT96_03475, AOT96_04695, AOT96_05155, AOT96_06235, AOT96_07635, AOT96_11625, AOT96_12810, AOT96_19245, AOT96_21575, AOT96_23455, AOT96_29610, AOT96_31785, AOT96_32060, AOT96_33470, AOT96_33655, AOT96_33945; long-chain-acyl-CoA dehydrogenase: AOT96_05990, AOT96_24210.
14. trans-Dec-2-enoyl-CoA <=> (S)-Hydroxydecanoyl-CoA. (S)-Hydroxydecanoyl-CoA <=> trans-Dec-2-enoyl-CoA + H2O (R04744, EC 4.2.1.17). Catalysed by enoyl-CoA hydratase: AOT96_22550, AOT96_30235; 3-hydroxyacyl-CoA dehydrogenase / enoyl-CoA hydratase / 3-hydroxybutyryl-CoA epimerase: AOT96_12625.
15. (S)-Hydroxydecanoyl-CoA <=> 3-Oxodecanoyl-CoA. Reaction R04743. No gene is listed for this step.
16. 3-Oxodecanoyl-CoA <=> Octanoyl-CoA + Acetyl-CoA. Octanoyl-CoA + Acetyl-CoA <=> CoA + 3-Oxodecanoyl-CoA (R03778, EC 2.3.1.16). Catalysed by acetyl-CoA acyltransferase: AOT96_05520, AOT96_07600, AOT96_14830, AOT96_15005, AOT96_33330, AOT96_33960, AOT96_05510, AOT96_06000, AOT96_08365, AOT96_10660, AOT96_11300, AOT96_17605, AOT96_24535, AOT96_30840, AOT96_33930.
17. Octanoyl-CoA <=> trans-Oct-2-enoyl-CoA. Octanoyl-CoA + FAD <=> trans-Oct-2-enoyl-CoA + FADH2 (R03777, EC 1.3.3.6, 1.3.8.7, 1.3.8.8). Catalysed by acyl-CoA oxidase: AOT96_18785; acyl-CoA dehydrogenase: AOT96_01720, AOT96_03475, AOT96_04695, AOT96_05155, AOT96_06235, AOT96_07635, AOT96_11625, AOT96_12810, AOT96_19245, AOT96_21575, AOT96_23455, AOT96_29610, AOT96_31785, AOT96_32060, AOT96_33470, AOT96_33655, AOT96_33945; long-chain-acyl-CoA dehydrogenase: AOT96_05990, AOT96_24210.
18. trans-Oct-2-enoyl-CoA <=> (S)-3-Hydroxyoctanoyl-CoA. (S)-3-Hydroxyoctanoyl-CoA <=> trans-Oct-2-enoyl-CoA + H2O (R04746, EC 4.2.1.17). Catalysed by enoyl-CoA hydratase: AOT96_22550, AOT96_30235; 3-hydroxyacyl-CoA dehydrogenase / enoyl-CoA hydratase / 3-hydroxybutyryl-CoA epimerase: AOT96_12625.
19. (S)-3-Hydroxyoctanoyl-CoA <=> 3-Oxooctanoyl-CoA. (S)-3-Hydroxyoctanoyl-CoA + NAD+ <=> 3-Oxooctanoyl-CoA + NADH + H+ (R04745, EC 1.1.1.35). Catalysed by 3-hydroxyacyl-CoA dehydrogenase / enoyl-CoA hydratase / 3-hydroxybutyryl-CoA epimerase: AOT96_12625.
20. 3-Oxooctanoyl-CoA <=> Hexanoyl-CoA + Acetyl-CoA. Hexanoyl-CoA + Acetyl-CoA <=> CoA + 3-Oxooctanoyl-CoA (R04747, EC 2.3.1.16). Catalysed by acetyl-CoA acyltransferase: AOT96_05520, AOT96_07600, AOT96_14830, AOT96_15005, AOT96_33330, AOT96_33960, AOT96_05510, AOT96_06000, AOT96_08365, AOT96_10660, AOT96_11300, AOT96_17605, AOT96_24535, AOT96_30840, AOT96_33930.
21. Hexanoyl-CoA <=> trans-Hex-2-enoyl-CoA. Hexanoyl-CoA + FAD <=> trans-Hex-2-enoyl-CoA + FADH2 (R04751, EC 1.3.3.6, 1.3.8.7, 1.3.8.8). Catalysed by acyl-CoA oxidase: AOT96_18785; acyl-CoA dehydrogenase: AOT96_01720, AOT96_03475, AOT96_04695, AOT96_05155, AOT96_06235, AOT96_07635, AOT96_11625, AOT96_12810, AOT96_19245, AOT96_21575, AOT96_23455, AOT96_29610, AOT96_31785, AOT96_32060, AOT96_33470, AOT96_33655, AOT96_33945; long-chain-acyl-CoA dehydrogenase: AOT96_05990, AOT96_24210.
22. trans-Hex-2-enoyl-CoA <=> (S)-Hydroxyhexanoyl-CoA. (S)-Hydroxyhexanoyl-CoA <=> trans-Hex-2-enoyl-CoA + H2O (R04749, EC 4.2.1.17). Catalysed by enoyl-CoA hydratase: AOT96_22550, AOT96_30235; 3-hydroxyacyl-CoA dehydrogenase / enoyl-CoA hydratase / 3-hydroxybutyryl-CoA epimerase: AOT96_12625.
23. (S)-Hydroxyhexanoyl-CoA <=> 3-Oxohexanoyl-CoA. (S)-Hydroxyhexanoyl-CoA + NAD+ <=> 3-Oxohexanoyl-CoA + NADH + H+ (R04748, EC 1.1.1.35). Catalysed by 3-hydroxyacyl-CoA dehydrogenase / enoyl-CoA hydratase / 3-hydroxybutyryl-CoA epimerase: AOT96_12625.
24. 3-Oxohexanoyl-CoA <=> Butanoyl-CoA + Acetyl-CoA. Acetyl-CoA + Butanoyl-CoA <=> CoA + 3-Oxohexanoyl-CoA (R01177, EC 2.3.1.16, 2.3.1.9). Catalysed by acetyl-CoA C-acetyltransferase: AOT96_01500, AOT96_01945, AOT96_02680, AOT96_02685, AOT96_05520, AOT96_05955, AOT96_06070, AOT96_06575, AOT96_07600, AOT96_08620, AOT96_11620, AOT96_12620, AOT96_12720, AOT96_14830, AOT96_15005, AOT96_15030, AOT96_15930, AOT96_16415, AOT96_29935, AOT96_30825, AOT96_31975, AOT96_33330, AOT96_33415, AOT96_33960; acetyl-CoA acyltransferase: AOT96_05520, AOT96_07600, AOT96_14830, AOT96_15005, AOT96_33330, AOT96_33960, AOT96_05510, AOT96_06000, AOT96_08365, AOT96_10660, AOT96_11300, AOT96_17605, AOT96_24535, AOT96_30840, AOT96_33930.
25. Butanoyl-CoA <=> Crotonoyl-CoA. Butanoyl-CoA + FAD <=> FADH2 + Crotonoyl-CoA (R01175, EC 1.3.3.6, 1.3.8.7). Catalysed by acyl-CoA oxidase: AOT96_18785; acyl-CoA dehydrogenase: AOT96_01720, AOT96_03475, AOT96_04695, AOT96_05155, AOT96_06235, AOT96_07635, AOT96_11625, AOT96_12810, AOT96_19245, AOT96_21575, AOT96_23455, AOT96_29610, AOT96_31785, AOT96_32060, AOT96_33470, AOT96_33655, AOT96_33945.
26. Crotonoyl-CoA <=> (S)-3-Hydroxybutanoyl-CoA. (S)-3-Hydroxybutanoyl-CoA <=> Crotonoyl-CoA + H2O (R03026, EC 4.2.1.150, 4.2.1.17). Catalysed by enoyl-CoA hydratase: AOT96_22550, AOT96_30235; short-chain-enoyl-CoA hydratase: AOT96_12425; 3-hydroxyacyl-CoA dehydrogenase / enoyl-CoA hydratase / 3-hydroxybutyryl-CoA epimerase: AOT96_12625.
27. (S)-3-Hydroxybutanoyl-CoA <=> Acetoacetyl-CoA. (S)-3-Hydroxybutanoyl-CoA + NAD+ <=> Acetoacetyl-CoA + NADH + H+ (R01975, EC 1.1.1.35). Catalysed by 3-hydroxyacyl-CoA dehydrogenase / enoyl-CoA hydratase / 3-hydroxybutyryl-CoA epimerase: AOT96_12625.
28. Acetoacetyl-CoA <=> Acetyl-CoA. 2 Acetyl-CoA <=> CoA + Acetoacetyl-CoA (R00238, EC 2.3.1.16, 2.3.1.9). Catalysed by acetyl-CoA C-acetyltransferase: AOT96_01500, AOT96_01945, AOT96_02680, AOT96_02685, AOT96_05520, AOT96_05955, AOT96_06070, AOT96_06575, AOT96_07600, AOT96_08620, AOT96_11620, AOT96_12620, AOT96_12720, AOT96_14830, AOT96_15005, AOT96_15030, AOT96_15930, AOT96_16415, AOT96_29935, AOT96_30825, AOT96_31975, AOT96_33330, AOT96_33415, AOT96_33960; acetyl-CoA acyltransferase: AOT96_05520, AOT96_07600, AOT96_14830, AOT96_15005, AOT96_33330, AOT96_33960, AOT96_05510, AOT96_06000, AOT96_08365, AOT96_10660, AOT96_11300, AOT96_17605, AOT96_24535, AOT96_30840, AOT96_33930.

Reaction sequence 3:
1. Acetyl-CoA + Oxaloacetate <=> Citrate. Citrate + CoA <=> Acetyl-CoA + H2O + Oxaloacetate (R00351, EC 2.3.3.1, 2.3.3.5). Catalysed by citrate synthase: AOT96_03250, AOT96_03270; 2-methylcitrate synthase: AOT96_05220.
2. Citrate <=> Isocitrate. Citrate <=> cis-Aconitate + H2O (R01325, EC 4.2.1.3). Catalysed by aconitate hydratase A / 2-methylisocitrate dehydratase: acnA (AOT96_25500). Then: Isocitrate <=> cis-Aconitate + H2O (R01900, EC 4.2.1.3). Catalysed by aconitate hydratase A / 2-methylisocitrate dehydratase: acnA. Alternatively: Citrate <=> Isocitrate (R01324, EC 4.2.1.3). Catalysed by aconitate hydratase A / 2-methylisocitrate dehydratase: acnA.
3. Isocitrate <=> 2-Oxoglutarate. Isocitrate + NADP+ <=> Oxalosuccinate + NADPH + H+ (R01899, EC 1.1.1.42). Catalysed by isocitrate dehydrogenase: AOT96_20480. Then: Oxalosuccinate <=> 2-Oxoglutarate + CO2 (R00268, EC 1.1.1.42). Catalysed by isocitrate dehydrogenase: AOT96_20480. Alternatively: Isocitrate + NADP+ <=> 2-Oxoglutarate + CO2 + NADPH + H+ (R00267, EC 1.1.1.42). Catalysed by isocitrate dehydrogenase: AOT96_20480.
4. 2-Oxoglutarate + Enzyme N6-(lipoyl)lysine => [Dihydrolipoyllysine-residue succinyltransferase] S-succinyldihydrolipoyllysine. 2-Oxoglutarate + Thiamin diphosphate <=> 3-Carboxy-1-hydroxypropyl-ThPP + CO2 (R00621, EC 1.2.4.2). Catalysed by multifunctional 2-oxoglutarate metabolism enzyme: kgd (AOT96_00790). Then: 3-Carboxy-1-hydroxypropyl-ThPP + Enzyme N6-(lipoyl)lysine <=> [Dihydrolipoyllysine-residue succinyltransferase] S-succinyldihydrolipoyllysine + Thiamin diphosphate (R03316, EC 1.2.4.2). Catalysed by multifunctional 2-oxoglutarate metabolism enzyme: kgd. Alternatively: 2-Oxoglutarate + Enzyme N6-(lipoyl)lysine <=> [Dihydrolipoyllysine-residue succinyltransferase] S-succinyldihydrolipoyllysine + CO2 (R01700, EC 1.2.4.2). Catalysed by multifunctional 2-oxoglutarate metabolism enzyme: kgd.
5. [Dihydrolipoyllysine-residue succinyltransferase] S-succinyldihydrolipoyllysine => Succinyl-CoA + Enzyme N6-(dihydrolipoyl)lysine. Succinyl-CoA + Enzyme N6-(dihydrolipoyl)lysine <=> CoA + [Dihydrolipoyllysine-residue succinyltransferase] S-succinyldihydrolipoyllysine (R02570, EC 2.3.1.61). Catalysed by 2-oxoglutarate dehydrogenase E2 component (dihydrolipoamide succinyltransferase): AOT96_05170; multifunctional 2-oxoglutarate metabolism enzyme: kgd.
6. Enzyme N6-(dihydrolipoyl)lysine <=> Enzyme N6-(lipoyl)lysine. Enzyme N6-(dihydrolipoyl)lysine + NAD+ <=> Enzyme N6-(lipoyl)lysine + NADH + H+ (R07618, EC 1.8.1.4). Catalysed by dihydrolipoyl dehydrogenase: AOT96_03160, AOT96_05195, AOT96_10135, AOT96_11045, AOT96_18180.
7. Succinyl-CoA <=> Succinate. ATP + Succinate + CoA <=> ADP + Orthophosphate + Succinyl-CoA (R00405, EC 6.2.1.5). Catalysed by succinyl-CoA synthetase alpha subunit: AOT96_02350; succinyl-CoA synthetase beta subunit: AOT96_02355. Alternatively: Succinyl-CoA + Acetate <=> Acetyl-CoA + Succinate (R10343, EC 2.8.3.18). Catalysed by succinyl-CoA:acetate CoA-transferase: AOT96_08215.
8. Succinate <=> Fumarate. Quinone + Succinate <=> Hydroquinone + Fumarate (R02164, EC 1.3.5.1). Catalysed by succinate dehydrogenase flavoprotein subunit: sdhA (AOT96_07850), AOT96_20665; succinate dehydrogenase iron-sulfur subunit: AOT96_07855, AOT96_20660; succinate dehydrogenase cytochrome b subunit: AOT96_07845, AOT96_20675; succinate dehydrogenase membrane anchor subunit: AOT96_20670.
9. Fumarate <=> (S)-Malate. (S)-Malate <=> Fumarate + H2O (R01082, EC 4.2.1.2). Catalysed by fumarate hydratase, class I: AOT96_01220; fumarate hydratase, class II: aspA (AOT96_01360).
10. (S)-Malate <=> Oxaloacetate. (S)-Malate + NAD+ <=> Oxaloacetate + NADH + H+ (R00342, EC 1.1.1.37). Catalysed by malate dehydrogenase: AOT96_24840. Alternatively: (S)-Malate + Quinone <=> Oxaloacetate + Hydroquinone (R00361, EC 1.1.5.4). Catalysed by malate dehydrogenase (quinone): AOT96_23385.

Reaction sequence 4:
1. Acetyl-CoA <=> Malonyl-CoA. ATP + Acetyl-CoA + HCO3- <=> ADP + Orthophosphate + Malonyl-CoA (R00742, EC 6.4.1.2). Catalysed by acetyl-CoA carboxylase biotin carboxyl carrier protein: AOT96_21300; acetyl-CoA/propionyl-CoA/long-chain acyl-CoA carboxylase, biotin carboxylase, biotin carboxyl carrier protein: AOT96_16575, AOT96_20970; acetyl-CoA/propionyl-CoA carboxylase carboxyl transferase subunit: AOT96_28430.
2. Malonyl-CoA + Acyl-carrier protein <=> Malonyl-[acyl-carrier protein]. Malonyl-CoA + Acyl-carrier protein <=> CoA + Malonyl-[acyl-carrier protein] (R01626, EC 2.3.1.39, 2.3.1.-). Catalysed by [acyl-carrier-protein] S-malonyltransferase: AOT96_28415; fatty acid synthase, bacteria type: AOT96_29825.
3. Long-chain acyl-CoA + Malonyl-[acyl-carrier protein] => Long-chain 3-oxoacyl-[acyl-carrier protein]. Long-chain acyl-CoA + Malonyl-[acyl-carrier protein] <=> Long-chain 3-oxoacyl-[acyl-carrier protein] + CoA + CO2 (R13257, EC 2.3.1.301). Catalysed by mycobacterial beta-ketoacyl-[acyl-carrier protein] synthase III: AOT96_16005.
4. From the product of step 2: Long-chain acyl-[acyl-carrier protein] + Malonyl-[acyl-carrier protein] => Long-chain 3-oxoacyl-[acyl-carrier protein]. Long-chain acyl-[acyl-carrier protein] + Malonyl-[acyl-carrier protein] <=> Long-chain 3-oxoacyl-[acyl-carrier protein] + CO2 + Acyl-carrier protein (R13258, EC 2.3.1.293). Catalysed by meromycolic acid 3-oxoacyl-[acyl-carrier protein] synthase I: AOT96_28425, AOT96_30850.
5. Long-chain 3-oxoacyl-[acyl-carrier protein] => Long-chain (3R)-3-hydroxyacyl-[acyl-carrier protein]. Long-chain (3R)-3-hydroxyacyl-[acyl-carrier protein] + NADP+ <=> Long-chain 3-oxoacyl-[acyl-carrier protein] + NADPH + H+ (R13259, EC 1.1.1.-). Catalysed by meromycolic acid 3-oxoacyl-[acyl-carrier protein] reductase: AOT96_25535.
6. Long-chain (3R)-3-hydroxyacyl-[acyl-carrier protein] => Long-chain trans-2-enoyl-[acyl-carrier protein]. Long-chain (3R)-3-hydroxyacyl-[acyl-carrier protein] <=> Long-chain trans-2-enoyl-[acyl-carrier protein] + H2O (R13260, EC 4.2.1.-). Catalysed by meromycolic acid (3R)-3-hydroxyacyl-[acyl-carrier protein] dehydratase HadA: AOT96_19040; meromycolic acid (3R)-3-hydroxyacyl-[acyl-carrier protein] dehydratase HadB: AOT96_19045.
7. Long-chain trans-2-enoyl-[acyl-carrier protein] => Long-chain acyl-[acyl-carrier protein]. Long-chain acyl-[acyl-carrier protein] + NAD+ <=> Long-chain trans-2-enoyl-[acyl-carrier protein] + NADH + H+ (R13261, EC 1.3.1.118). Catalysed by meromycolic acid enoyl-[acyl-carrier protein] reductase: AOT96_25540.
8. From the product of step 2: Very-long-chain acyl-[acyl-carrier protein] + Malonyl-[acyl-carrier protein] => Very-long-chain 3-oxoacyl-[acyl-carrier protein]. Very-long-chain acyl-[acyl-carrier protein] + Malonyl-[acyl-carrier protein] <=> Very-long-chain 3-oxoacyl-[acyl-carrier protein] + CO2 + Acyl-carrier protein (R13262, EC 2.3.1.293). Catalysed by meromycolic acid 3-oxoacyl-[acyl-carrier protein] synthase I: AOT96_28425, AOT96_30850.
9. Very-long-chain 3-oxoacyl-[acyl-carrier protein] => Very-long-chain (3R)-3-hydroxyacyl-[acyl-carrier protein]. Very-long-chain (3R)-3-hydroxyacyl-[acyl-carrier protein] + NADP+ <=> Very-long-chain 3-oxoacyl-[acyl-carrier protein] + NADPH + H+ (R13263, EC 1.1.1.-). Catalysed by meromycolic acid 3-oxoacyl-[acyl-carrier protein] reductase: AOT96_25535.
10. Very-long-chain (3R)-3-hydroxyacyl-[acyl-carrier protein] => Very-long-chain trans-2-enoyl-[acyl-carrier protein]. Very-long-chain (3R)-3-hydroxyacyl-[acyl-carrier protein] <=> Very-long-chain trans-2-enoyl-[acyl-carrier protein] + H2O (R13264, EC 4.2.1.-). Catalysed by meromycolic acid (3R)-3-hydroxyacyl-[acyl-carrier protein] dehydratase HadA: AOT96_19040; meromycolic acid (3R)-3-hydroxyacyl-[acyl-carrier protein] dehydratase HadB: AOT96_19045.
11. Very-long-chain trans-2-enoyl-[acyl-carrier protein] => Very-long-chain acyl-[acyl-carrier protein]. Very-long-chain acyl-[acyl-carrier protein] + NAD+ <=> Very-long-chain trans-2-enoyl-[acyl-carrier protein] + NADH + H+ (R13265, EC 1.3.1.118). Catalysed by meromycolic acid enoyl-[acyl-carrier protein] reductase: AOT96_25540.
12. From the product of step 2: Ultra-long-chain mono-unsaturated acyl-[acyl-carrier protein] + Malonyl-[acyl-carrier protein] <=> Ultra-long-chain mono-unsaturated 3-oxo-fatty acyl-[acyl-carrier protein]. Ultra-long-chain mono-unsaturated acyl-[acyl-carrier protein] + Malonyl-[acyl-carrier protein] <=> Ultra-long-chain mono-unsaturated 3-oxo-fatty acyl-[acyl-carrier protein] + CO2 + Acyl-carrier protein (R13266, EC 2.3.1.293). Catalysed by meromycolic acid 3-oxoacyl-[acyl-carrier protein] synthase I: AOT96_28425, AOT96_30850.
13. Ultra-long-chain mono-unsaturated 3-oxo-fatty acyl-[acyl-carrier protein] <=> Ultra-long-chain mono-unsaturated (3R)-3-hydroxyacyl-[acyl-carrier protein]. Ultra-long-chain mono-unsaturated (3R)-3-hydroxyacyl-[acyl-carrier protein] + NADP+ <=> Ultra-long-chain mono-unsaturated 3-oxo-fatty acyl-[acyl-carrier protein] + NADPH + H+ (R13267, EC 1.1.1.-). Catalysed by meromycolic acid 3-oxoacyl-[acyl-carrier protein] reductase: AOT96_25535.
14. Ultra-long-chain mono-unsaturated (3R)-3-hydroxyacyl-[acyl-carrier protein] <=> Ultra-long-chain mono-unsaturated trans-2-enoyl-[acyl-carrier protein]. Ultra-long-chain mono-unsaturated (3R)-3-hydroxyacyl-[acyl-carrier protein] <=> Ultra-long-chain mono-unsaturated trans-2-enoyl-[acyl-carrier protein] + H2O (R13268, EC 4.2.1.-). Catalysed by meromycolic acid (3R)-3-hydroxyacyl-[acyl-carrier protein] dehydratase HadA: AOT96_19040; meromycolic acid (3R)-3-hydroxyacyl-[acyl-carrier protein] dehydratase HadB: AOT96_19045.
15. Ultra-long-chain mono-unsaturated trans-2-enoyl-[acyl-carrier protein] <=> Ultra-long-chain mono-unsaturated acyl-[acyl-carrier protein]. Ultra-long-chain mono-unsaturated acyl-[acyl-carrier protein] + NAD+ <=> Ultra-long-chain mono-unsaturated trans-2-enoyl-[acyl-carrier protein] + NADH + H+ (R13269, EC 1.3.1.118). Catalysed by meromycolic acid enoyl-[acyl-carrier protein] reductase: AOT96_25540.

Reaction sequence 5:
1. GTP <=> Formamidopyrimidine nucleoside triphosphate. GTP + H2O <=> Formamidopyrimidine nucleoside triphosphate (R00428, EC 3.5.4.16). Catalysed by GTP cyclohydrolase IA: AOT96_10635, AOT96_13905.
2. Formamidopyrimidine nucleoside triphosphate <=> 2,5-Diaminopyrimidine nucleoside triphosphate. Formamidopyrimidine nucleoside triphosphate + H2O <=> 2,5-Diaminopyrimidine nucleoside triphosphate + Formate (R05046, EC 3.5.4.16). Catalysed by GTP cyclohydrolase IA: AOT96_10635, AOT96_13905.
3. 2,5-Diaminopyrimidine nucleoside triphosphate <=> 2,5-Diamino-6-(5'-triphosphoryl-3',4'-trihydroxy-2'-oxopentyl)-amino-4-oxopyrimidine (R05048, EC 3.5.4.16). Catalysed by GTP cyclohydrolase IA: AOT96_10635, AOT96_13905.

The pathway described above: Metabolic pathways - Rhodococcus sp. 008
KEGG pathway rhod01100
Class: Pathway map
